Pathway: O-Antigen nucleotide sugar biosynthesis - Halomonas sp. SF2003
KEGG pathway haf00541
Organism: Halomonas sp. SF2003 (Prokaryotes > Bacteria > other Gammaproteobacteria > Halomonas)
The steps and any description are KEGG's general ones. This genome's genes are matched to them by orthology.
Class: Metabolism > Glycan biosynthesis and metabolism

The O-antigen is a repetitive glycan polymer with a repeat unit of two to six sugar residues, and comprises the outermost and immunogenic domain of the lipopolysaccharide (map00540). Most of the sugar residues are derived from nucleotide sugars and the genes for their biosynthesis seem to be well conserved among Gram-negative bacterial species. They include UDP-sugars synthesized from Glc-1P via UDP-Glc or from GlcNAc-1P via UDP-GlcNAc, GDP-sugars synthesized from Fru-6P via GDP-Man, and dTDP-sugars and CDP-sugars synthesized from Glc-1P via dTDP-Glc and CDP-Glc, respectively. CMP-sugars are also synthesized from UDP-GlcNAc. The O-antigen nucleotide sugar biosynthesis genes often form gene clusters with glycosyltransferase genes and other processing genes such as for translocation and polymerization.

## ADP-LDmanHep biosynthesis, sedoheptulose-7P => ADP-LDmanHep (module M00064, complete in this genome)
(1) Sedoheptulose 7-phosphate <=> D-glycero-beta-D-manno-Heptose 7-phosphate (R05645, EC 5.3.1.28). Catalysed by D-sedoheptulose 7-phosphate isomerase: C8233_07510.
(2) D-glycero-beta-D-manno-Heptose 7-phosphate => D-glycero-beta-D-manno-Heptose 1,7-bisphosphate. ATP + D-glycero-beta-D-manno-Heptose 7-phosphate <=> ADP + D-glycero-beta-D-manno-Heptose 1,7-bisphosphate (R05646, EC 2.7.1.167). Catalysed by D-beta-D-heptose 7-phosphate kinase / D-beta-D-heptose 1-phosphate adenosyltransferase: C8233_11050.
(3) D-glycero-beta-D-manno-Heptose 1,7-bisphosphate => D-glycero-beta-D-manno-Heptose 1-phosphate. D-glycero-beta-D-manno-Heptose 1,7-bisphosphate + H2O <=> D-glycero-beta-D-manno-Heptose 1-phosphate + Orthophosphate (R05647, EC 3.1.3.82). Catalysed by D-glycero-D-manno-heptose 1,7-bisphosphate phosphatase: C8233_11105.
(4) D-glycero-beta-D-manno-Heptose 1-phosphate => ADP-D-glycero-beta-D-manno-heptose. ATP + D-glycero-beta-D-manno-Heptose 1-phosphate <=> Diphosphate + ADP-D-glycero-beta-D-manno-heptose (R05644, EC 2.7.7.70). Catalysed by D-beta-D-heptose 7-phosphate kinase / D-beta-D-heptose 1-phosphate adenosyltransferase: C8233_11050.
(5) ADP-D-glycero-beta-D-manno-heptose <=> ADP-L-glycero-beta-D-manno-heptose (R05176, EC 5.1.3.20). Catalysed by ADP-L-glycero-D-manno-heptose 6-epimerase: C8233_11090.

## CMP-KDO biosynthesis, ribulose-5P => CMP-KDO (module M00063, complete in this genome)
(1) D-Ribulose 5-phosphate <=> D-Arabinose 5-phosphate. D-Arabinose 5-phosphate <=> D-Ribulose 5-phosphate (R01530, EC 5.3.1.13). Catalysed by arabinose-5-phosphate isomerase: C8233_07625.
(2) D-Arabinose 5-phosphate => 3-Deoxy-D-manno-octulosonate 8-phosphate. 3-Deoxy-D-manno-octulosonate 8-phosphate + Orthophosphate <=> Phosphoenolpyruvate + D-Arabinose 5-phosphate + H2O (R03254, EC 2.5.1.55). Catalysed by 2-dehydro-3-deoxyphosphooctonate aldolase (KDO 8-P synthase): C8233_13220.
(3) 3-Deoxy-D-manno-octulosonate 8-phosphate => 3-Deoxy-D-manno-octulosonate. 3-Deoxy-D-manno-octulosonate 8-phosphate + H2O <=> 3-Deoxy-D-manno-octulosonate + Orthophosphate (R03350, EC 3.1.3.45). Catalysed by 3-deoxy-D-manno-octulosonate 8-phosphate phosphatase (KDO 8-P phosphatase): C8233_07630.
(4) 3-Deoxy-D-manno-octulosonate => CMP-3-deoxy-D-manno-octulosonate. CTP + 3-Deoxy-D-manno-octulosonate <=> Diphosphate + CMP-3-deoxy-D-manno-octulosonate (R03351, EC 2.7.7.38). Catalysed by 3-deoxy-manno-octulosonate cytidylyltransferase (CMP-KDO synthetase): C8233_06685.

## dTDP-L-Rha biosynthesis, Glc-1P => dTDP-L-Rha (module M00793, partly present)
(1) D-Glucose 1-phosphate => dTDP-glucose. dTTP + D-Glucose 1-phosphate <=> Diphosphate + dTDP-glucose (R02328, EC 2.7.7.24). Catalysed by glucose-1-phosphate thymidylyltransferase: rfbA (C8233_00175).
(2) dTDP-glucose => dTDP-4-oxo-6-deoxy-D-glucose. dTDP-glucose <=> dTDP-4-oxo-6-deoxy-D-glucose + H2O (R06513, EC 4.2.1.46). Catalysed by dTDP-glucose 4,6-dehydratase: rfbB (C8233_00170).
(3) dTDP-4-oxo-6-deoxy-D-glucose => dTDP-4-dehydro-beta-L-rhamnose. Reaction R06514. No gene is listed for this step.
(4) dTDP-4-dehydro-beta-L-rhamnose => dTDP-L-rhamnose. dTDP-L-rhamnose + NADP+ <=> dTDP-4-dehydro-beta-L-rhamnose + NADPH + H+ (R02777, EC 1.1.1.133). Catalysed by dTDP-4-dehydrorhamnose reductase: C8233_12080.

## GDP-DDmanHep biosynthesis, sedoheptulose-7P => GDP-DDmanHep (module M01028, partly present)
(1) Sedoheptulose 7-phosphate <=> D-glycero-alpha-D-manno-Heptose 7-phosphate (R09769, EC 5.3.1.28). Catalysed by D-sedoheptulose 7-phosphate isomerase: C8233_07510.
(2) D-glycero-alpha-D-manno-Heptose 7-phosphate => D-glycero-alpha-D-manno-Heptose 1,7-bisphosphate. Reaction R09770. No gene is listed for this step.
(3) D-glycero-alpha-D-manno-Heptose 1,7-bisphosphate => D-glycero-alpha-D-manno-Heptose 1-phosphate. D-glycero-alpha-D-manno-Heptose 1,7-bisphosphate + H2O <=> D-glycero-alpha-D-manno-Heptose 1-phosphate + Orthophosphate (R09771, EC 3.1.3.83). Catalysed by D-glycero-D-manno-heptose 1,7-bisphosphate phosphatase: C8233_11105.
(4) D-glycero-alpha-D-manno-Heptose 1-phosphate => GDP-D-glycero-alpha-D-manno-heptose. Reaction R09772. No gene is listed for this step.

## Further reactions
* UDP-glucose => UDP-glucuronate. UDP-glucose + H2O + 2 NAD+ <=> UDP-glucuronate + 2 NADH + 2 H+ (R00286, EC 1.1.1.22). Catalysed by UDPglucose 6-dehydrogenase: C8233_00165, C8233_02400, C8233_16465, C8233_17115, C8233_17830.
* CDP-4-dehydro-6-deoxy-D-glucose => CDP-4-dehydro-3,6-dideoxy-D-glucose. CDP-4-dehydro-3,6-dideoxy-D-glucose + NAD+ + H2O <=> CDP-4-dehydro-6-deoxy-D-glucose + NADH + H+ (R03391, EC 1.17.1.1). Catalysed by CDP-4-dehydro-6-deoxyglucose reductase, E3: C8233_13035.
* CDP-4-dehydro-6-deoxy-D-glucose => CDP-4-dehydro-3,6-dideoxy-D-glucose. CDP-4-dehydro-3,6-dideoxy-D-glucose + NADP+ + H2O <=> CDP-4-dehydro-6-deoxy-D-glucose + NADPH + H+ (R03392, EC 1.17.1.1). Catalysed by CDP-4-dehydro-6-deoxyglucose reductase, E3: C8233_13035.
* D-Glucose 1-phosphate <=> UDP-glucose. UTP + D-Glucose 1-phosphate <=> Diphosphate + UDP-glucose (R00289, EC 2.7.7.9). Catalysed by UTP--glucose-1-phosphate uridylyltransferase: galU (C8233_00190), galU (C8233_02405).
* N-Acetyl-alpha-D-glucosamine 1-phosphate => UDP-N-acetyl-alpha-D-glucosamine. UTP + N-Acetyl-alpha-D-glucosamine 1-phosphate <=> Diphosphate + UDP-N-acetyl-alpha-D-glucosamine (R00416, EC 2.7.7.23). Catalysed by bifunctional UDP-N-acetylglucosamine pyrophosphorylase / glucosamine-1-phosphate N-acetyltransferase: glmU (C8233_11345).

## Compounds on the reference map, across all species
UDP-glucose; UDP-N-acetyl-alpha-D-glucosamine; UDP-alpha-D-galactose; D-Fructose 6-phosphate; GDP-mannose; D-Glucose 1-phosphate; CMP-N-acetylneuraminate; UDP-glucuronate; UDP-N-acetyl-D-galactosamine; N-Acetylneuraminate; D-Mannose 6-phosphate; GDP-L-fucose; CDP-glucose; UDP-D-galacturonate; D-Mannose 1-phosphate; N-Acetyl-D-mannosamine; dTDP-4-dehydro-beta-L-rhamnose; dTDP-glucose; UDP-N-acetyl-D-mannosamine; CDP-4-dehydro-6-deoxy-D-glucose; GDP-4-dehydro-6-deoxy-D-mannose; CDP-abequose; UDP-L-iduronate; GDP-6-deoxy-D-talose; GDP-6-deoxy-D-mannose; dTDP-6-deoxy-beta-L-talose; dTDP-L-rhamnose; CDP-3,6-dideoxy-D-glucose; CDP-3,6-dideoxy-D-mannose; UDP-alpha-D-galactofuranose; dTDP-4-amino-4,6-dideoxy-D-glucose; CDP-4-dehydro-3,6-dideoxy-D-glucose; dTDP-4-amino-4,6-dideoxy-D-galactose; N-Acetyl-alpha-D-glucosamine 1-phosphate; UDP-N-acetyl-2-amino-2-deoxy-D-glucuronate; UDP-2-acetamido-4-dehydro-2,6-dideoxyglucose; UDP-2-acetamido-4-amino-2,4,6-trideoxy-alpha-D-glucose; dTDP-4-acetamido-4,6-dideoxy-D-glucose; UDP-N-acetyl-D-mannosaminouronate; dTDP-D-fucose; dTDP-4-oxo-6-deoxy-D-glucose; dTDP-3-oxo-6-deoxy-D-glucose; dTDP-3-amino-3,6-dideoxy-D-glucose; UDP-N-acetyl-D-galactosaminuronic acid; CDP-4-dehydro-3,6-dideoxy-D-glucose epimer; CDP-ascarylose; UDP-2,3-diacetamido-2,3-dideoxy-alpha-D-glucuronate; UDP-2,3-diacetamido-2,3-dideoxy-alpha-D-mannuronate; UDP-2-acetamido-2,6-dideoxy-beta-L-arabino-hexos-4-ulose; dTDP-3-amino-3,6-dideoxy-alpha-D-galactopyranose; dTDP-3-dehydro-6-deoxy-alpha-D-galactopyranose; UDP-4-amino-4,6-dideoxy-N-acetyl-beta-L-altrosamine; UDP-2,4-bis(acetamido)-2,4,6-trideoxy-beta-L-altropyranose; 2,4-Bis(acetamido)-2,4,6-trideoxy-beta-L-altropyranose; Pseudaminic acid; CMP-pseudaminic acid; dTDP-3-acetamido-3,6-dideoxy-alpha-D-galactopyranose; UDP-2-acetamido-3-amino-2,3-dideoxy-alpha-D-glucuronate; UDP-2-acetamido-2-deoxy-alpha-D-ribo-hex-3-uluronate; dTDP-4-acetamido-4,6-dideoxy-alpha-D-galactose; GDP-4-dehydro-3,6-dideoxy-alpha-D-mannose; GDP-beta-L-colitose; GDP-4-amino-4,6-dideoxy-alpha-D-mannose; GDP-4-acetamido-4,6-dideoxy-alpha-D-mannose; dTDP-alpha-D-fucofuranose; UDP-2-acetamido-2,6-dideoxy-beta-L-talose; UDP-2-acetamido-2,6-dideoxy-beta-L-lyxo-4-hexulose; UDP-N-acetyl-beta-L-fucosamine; UDP-2-acetamido-2-deoxy-alpha-D-galacturonamide; UDP-2,3-dideoxy-2-acetamido-3-acetamidino-alpha-D-mannuronic acid; UDP-2-acetamido-4-(D-alanylamino)-2,4,6-trideoxy-alpha-D-glucopyranose; UDP-2-acetamido-4-(D-alanylamino)-2,4,6-trideoxy-alpha-D-mannopyranose; 2-Acetamido-4-(D-alanylamino)-2,4,6-trideoxy-D-mannopyranose; 5-N-Acetyl-7-N-(D-alanyl)-legionaminic acid; CMP-5-N-acetyl-7-N-(D-alanyl)-legionaminic acid; UDP-2,4-diacetamido-2,4,6-trideoxy-beta-L-idose; UDP-2,4-diacetamido-2,4,6-trideoxy-beta-L-gulose; 2,4-Diacetamido-2,4,6-trideoxy-beta-L-gulose; 5,7-Diacetamido-3,5,7,9-tetradeoxy-L-glycero-D-galacto-non-2-ulosonic acid; CMP-5,7-diacetamido-3,5,7,9-tetradeoxy-L-glycero-D-galacto-non-2-ulosonic acid; dTDP-3-acetamido-3,6-dideoxy-alpha-D-glucose; UDP-2-acetamido-2,6-dideoxy-beta-L-mannose; UDP-2-acetamido-2,6-dideoxy-beta-L-glucose; UDP-2-acetamido-2,6-dideoxy-alpha-D-galactose; UDP-2-acetamido-2,6-dideoxy-alpha-D-glucose; UDP-2,6-dideoxy-2-acetamidino-beta-L-galactose; UDP-4-amino-4,6-dideoxy-N-acetyl-beta-L-idosamine; GDP-N-formyl-alpha-D-perosamine; UDP-2-acetamido-4-amino-2,4,6-trideoxy-D-galactose; UDP-2-acetamido-2-deoxy-L-altruronic acid

## Modules complete in this genome
* CMP-KDO biosynthesis, ribulose-5P => CMP-KDO (M00063)
* ADP-LDmanHep biosynthesis, sedoheptulose-7P => ADP-LDmanHep (M00064)

## Related pathways
* Amino sugar and nucleotide sugar metabolism
